One subsystem of azospira_genomic (mishakula-group/community_sampling), a genome-scale metabolic model of an organism or community that the file does not name: 4 reactions and 1 gene.
The model file names no subsystems; reactions are grouped by the subsystem or pathway that their identifiers have in BiGG, VMH, KEGG or MetaCyc, so a group may be only a fragment of its pathway.

reaction | equation | compartment | EC | gene rule | PMID
4-Carboxymethylenebut-2-en-4-olide lactonohydrolase | H2O0 [oryzae_c] + 4-Carboxymethylenebut-2-en-4-olide0 [oryzae_c] + 0.01 oryzae_rxn02747_oryzae_c0_oryzae_c upper bound [fraction_reaction] => H+0 [oryzae_c] + Maleylacetate0 [oryzae_c] | several | 3.1.1.45 | oryzae_NC_016616_1_443034_443900 | -
5-fluoromuconolactone lactonohydrolase | H2O0 [oryzae_c] + 5-Fluoromuconolactone0 [oryzae_c] + 0.01 oryzae_rxn07908_oryzae_c0_oryzae_c upper bound [fraction_reaction] <=> 2 H+0 [oryzae_c] + Maleylacetate0 [oryzae_c] + F-0 [oryzae_c] + 0.01 oryzae_rxn07908_oryzae_c0_oryzae_c lower bound [fraction_reaction] | several | 3.1.1.45 | oryzae_NC_016616_1_443034_443900 | -
4-fluoromuconolactone lactonohydrolase | H2O0 [oryzae_c] + 4-Fluoromuconolactone0 [oryzae_c] + 0.01 oryzae_rxn07909_oryzae_c0_oryzae_c upper bound [fraction_reaction] <=> 2 H+0 [oryzae_c] + Maleylacetate0 [oryzae_c] + F-0 [oryzae_c] + 0.01 oryzae_rxn07909_oryzae_c0_oryzae_c lower bound [fraction_reaction] | several | 3.1.1.45 | oryzae_NC_016616_1_443034_443900 | -
4-carboxymethylenebut-2-en-4-olide lactonohydrolase | H2O0 [oryzae_c] + trans-4-Carboxymethylenebut-2-en-4-olide0 [oryzae_c] + 0.01 oryzae_rxn04653_oryzae_c0_oryzae_c upper bound [fraction_reaction] => H+0 [oryzae_c] + Maleylacetate0 [oryzae_c] | several | 3.1.1.45 | oryzae_NC_016616_1_443034_443900 | -

Subsystem: 4,5-dichlorocatechol degradation